Pathway: Ribosome - Pantoea sp. MT58
KEGG pathway pamt03010
Organism: Pantoea sp. MT58 (Prokaryotes > Bacteria > Enterobacteria > Pantoea)
The steps and any description are KEGG's general ones. This genome's genes are matched to them by orthology.
Only part of this genome's gene assignments is listed here.
Class: Genetic Information Processing > Translation

Genes
* rplA (IAI47_18125): large subunit ribosomal protein L1 [K02863]
* rplJ (IAI47_18120): large subunit ribosomal protein L10 [K02864]
* rplK (IAI47_18130): large subunit ribosomal protein L11 [K02867]
* rplN (IAI47_02170): large subunit ribosomal protein L14 [K02874]
* rplO (IAI47_02215): large subunit ribosomal protein L15 [K02876]
* rplP (IAI47_02150): large subunit ribosomal protein L16 [K02878]
* rplQ (IAI47_02250): large subunit ribosomal protein L17 [K02879]
* rplR (IAI47_02200): large subunit ribosomal protein L18 [K02881]
* rplT (IAI47_10970): large subunit ribosomal protein L20 [K02887]
* rplU (IAI47_17100): large subunit ribosomal protein L21 [K02888]
* rplV (IAI47_02140): large subunit ribosomal protein L22 [K02890]
* rplW (IAI47_02125): large subunit ribosomal protein L23 [K02892]
* rplX (IAI47_02175): large subunit ribosomal protein L24 [K02895]
* rplY (IAI47_06575): large subunit ribosomal protein L25 [K02897]
* rpmA (IAI47_17095): large subunit ribosomal protein L27 [K02899]
* rpmB (IAI47_00625): large subunit ribosomal protein L28 [K02902]
* rpmC (IAI47_02155): large subunit ribosomal protein L29 [K02904]
* rplC (IAI47_02115): large subunit ribosomal protein L3 [K02906]
* rpmD (IAI47_02210): large subunit ribosomal protein L30 [K02907]
* rpmF (IAI47_12090): large subunit ribosomal protein L32 [K02911]
* rpmG (IAI47_00630): large subunit ribosomal protein L33 [K02913]
* rpmH (IAI47_18850): large subunit ribosomal protein L34 [K02914]
* rpmI (IAI47_10975): large subunit ribosomal protein L35 [K02916]
* rpmJ (IAI47_02225): large subunit ribosomal protein L36 [K02919]
* rpmJ (IAI47_14525): large subunit ribosomal protein L36 [K02919]
* rplE (IAI47_02180): large subunit ribosomal protein L5 [K02931]
* rplL (IAI47_18115): large subunit ribosomal protein L7/L12 [K02935]
* rplI (IAI47_02675): large subunit ribosomal protein L9 [K02939]
* rpsA (IAI47_12850): small subunit ribosomal protein S1 [K02945]
* rpsK (IAI47_02235): small subunit ribosomal protein S11 [K02948]
* rpsL (IAI47_02075): small subunit ribosomal protein S12 [K02950]
* rpsM (IAI47_02230): small subunit ribosomal protein S13 [K02952]
* rpsN (IAI47_02185): small subunit ribosomal protein S14 [K02954]
* rpsO (IAI47_17010): small subunit ribosomal protein S15 [K02956]
* rpsP (IAI47_04375): small subunit ribosomal protein S16 [K02959]
* rpsQ (IAI47_02160): small subunit ribosomal protein S17 [K02961]
* rpsR (IAI47_02670): small subunit ribosomal protein S18 [K02963]
* rpsS (IAI47_02135): small subunit ribosomal protein S19 [K02965]
* rpsB (IAI47_15530): small subunit ribosomal protein S2 [K02967]
* rpsU (IAI47_03060): small subunit ribosomal protein S21 [K02970]
* rpsC (IAI47_02145): small subunit ribosomal protein S3 [K02982]
* rpsD (IAI47_02240): small subunit ribosomal protein S4 [K02986]
* rpsE (IAI47_02205): small subunit ribosomal protein S5 [K02988]
* rpsF (IAI47_02660): small subunit ribosomal protein S6 [K02990]
* rpsG (IAI47_02080): small subunit ribosomal protein S7 [K02992]
* rpsH (IAI47_02190): small subunit ribosomal protein S8 [K02994]
* rpsI (IAI47_17240): small subunit ribosomal protein S9 [K02996]
